# Biosynthesis of cofactors - Natronobacterium gregoryi
KEGG pathway nge01240
Organism: Natronobacterium gregoryi (Prokaryotes > Archaea > Methanobacteriota > Natronobacterium)
Derived from the reference map by orthology, which does not show that the pathway is active here.
Class: Pathway map

Coenzyme A biosynthesis, archaea, 2-oxoisovalerate => 4-phosphopantoate => CoA (module M00914, complete in this genome)
1. 3-Methyl-2-oxobutanoic acid => 2-Dehydropantoate. 5,10-Methylenetetrahydrofolate + 3-Methyl-2-oxobutanoic acid + H2O <=> Tetrahydrofolate + 2-Dehydropantoate (R01226, EC 2.1.2.11). Catalysed by 3-methyl-2-oxobutanoate hydroxymethyltransferase: Natgr_3027.
2. 2-Dehydropantoate => (R)-Pantoate. (R)-Pantoate + NADP+ <=> 2-Dehydropantoate + NADPH + H+ (R02472, EC 1.1.1.169). Catalysed by 2-dehydropantoate 2-reductase: Natgr_1450.
3. (R)-Pantoate => (R)-4-Phosphopantoate. ATP + (R)-Pantoate <=> ADP + (R)-4-Phosphopantoate (R09378, EC 2.7.1.169). Catalysed by pantoate kinase: Natgr_2089.
4. (R)-4-Phosphopantoate => D-4'-Phosphopantothenate. ATP + (R)-4-Phosphopantoate + beta-Alanine <=> AMP + Diphosphate + D-4'-Phosphopantothenate (R09379, EC 6.3.2.36). Catalysed by 4-phosphopantoate---beta-alanine ligase: Natgr_2091.
5. D-4'-Phosphopantothenate => (R)-4'-Phosphopantothenoyl-L-cysteine. CTP + D-4'-Phosphopantothenate + L-Cysteine <=> CMP + Diphosphate + (R)-4'-Phosphopantothenoyl-L-cysteine (R04231, EC 6.3.2.5). Catalysed by phosphopantothenoylcysteine decarboxylase / phosphopantothenate---cysteine ligase: Natgr_0814.
6. (R)-4'-Phosphopantothenoyl-L-cysteine => Pantetheine 4'-phosphate. (R)-4'-Phosphopantothenoyl-L-cysteine <=> Pantetheine 4'-phosphate + CO2 (R03269, EC 4.1.1.36). Catalysed by phosphopantothenoylcysteine decarboxylase / phosphopantothenate---cysteine ligase: Natgr_0814.
7. Pantetheine 4'-phosphate => Dephospho-CoA. ATP + Pantetheine 4'-phosphate <=> Diphosphate + Dephospho-CoA (R03035, EC 2.7.7.3). Catalysed by pantetheine-phosphate adenylyltransferase: Natgr_0357, Natgr_0697.
8. Dephospho-CoA => CoA. GTP + Dephospho-CoA <=> GDP + CoA (R12608, EC 2.7.1.237). Catalysed by GTP-dependent dephospho-CoA kinase: Natgr_2317.

F420 biosynthesis, archaea (module M00378, complete in this genome)
1. 5-Amino-6-(1-D-ribitylamino)uracil => 5-Amino-5-(4-hydroxybenzyl)-6-(D-ribitylimino)-5,6-dihydrouracil. 5-Amino-6-(1-D-ribitylamino)uracil + L-Tyrosine + S-Adenosyl-L-methionine <=> 5-Amino-5-(4-hydroxybenzyl)-6-(D-ribitylimino)-5,6-dihydrouracil + Iminoglycine + L-Methionine + 5'-Deoxyadenosine (R12161, EC 2.5.1.147). Catalysed by 5-amino-6-(D-ribitylamino)uracil---L-tyrosine 4-hydroxyphenyl transferase: Natgr_1100.
2. 5-Amino-5-(4-hydroxybenzyl)-6-(D-ribitylimino)-5,6-dihydrouracil => 7,8-Didemethyl-8-hydroxy-5-deazariboflavin. 5-Amino-5-(4-hydroxybenzyl)-6-(D-ribitylimino)-5,6-dihydrouracil + S-Adenosyl-L-methionine <=> 7,8-Didemethyl-8-hydroxy-5-deazariboflavin + Ammonia + L-Methionine + 5'-Deoxyadenosine (R12162, EC 4.3.1.32). Catalysed by 7,8-didemethyl-8-hydroxy-5-deazariboflavin synthase: Natgr_1125.
3. New starting compound: (2S)-2-Phospholactate => (2S)-Lactyl-2-diphospho-5'-guanosine. (2S)-2-Phospholactate + GTP <=> (2S)-Lactyl-2-diphospho-5'-guanosine + Diphosphate (R09397, EC 2.7.7.68). Catalysed by 2-phospho-L-lactate/phosphoenolpyruvate guanylyltransferase: Natgr_1126.
4. (2S)-Lactyl-2-diphospho-5'-guanosine + 7,8-Didemethyl-8-hydroxy-5-deazariboflavin => Coenzyme F420-0. 7,8-Didemethyl-8-hydroxy-5-deazariboflavin + (2S)-Lactyl-2-diphospho-5'-guanosine <=> Coenzyme F420-0 + GMP (R09398, EC 2.7.8.28). Catalysed by LPPG:FO 2-phospho-L-lactate transferase: Natgr_0322.
5. Coenzyme F420-0 => Coenzyme F420-1. Coenzyme F420-0 + GTP + L-Glutamate <=> Coenzyme F420-1 + GDP + Orthophosphate (R09399, EC 6.3.2.31). Catalysed by coenzyme F420-0:L-glutamate ligase / coenzyme F420-1:gamma-L-glutamate ligase: Natgr_2296.
6. Coenzyme F420-1 => Coenzyme F420. Coenzyme F420-1 + GTP + L-Glutamate <=> Coenzyme F420 + GDP + Orthophosphate (R09400, EC 6.3.2.34). Catalysed by coenzyme F420-0:L-glutamate ligase / coenzyme F420-1:gamma-L-glutamate ligase: Natgr_2296.

Pyrimidine ribonucleotide biosynthesis, UMP => UDP/UTP,CDP/CTP (module M00052, complete in this genome)
1. UMP <=> UDP. ATP + UMP <=> ADP + UDP (R00158, EC 2.7.4.22). Catalysed by uridylate kinase: Natgr_2417.
2. UDP <=> UTP. ATP + UDP <=> ADP + UTP (R00156, EC 2.7.4.6). Catalysed by nucleoside-diphosphate kinase: Natgr_2582.
3. UTP => CTP. ATP + UTP + Ammonia <=> ADP + Orthophosphate + CTP (R00571, EC 6.3.4.2). Catalysed by CTP synthase: Natgr_1008. Alternatively: ATP + UTP + L-Glutamine + H2O <=> ADP + Orthophosphate + CTP + L-Glutamate (R00573, EC 6.3.4.2). Catalysed by CTP synthase: Natgr_1008.
4. CTP <=> CDP. ATP + CDP <=> ADP + CTP (R00570, EC 2.7.4.6). Catalysed by nucleoside-diphosphate kinase: Natgr_2582.

Molybdenum cofactor biosynthesis, GTP => molybdenum cofactor (module M00880, complete in this genome)
1. GTP => (8S)-3',8-Cyclo-7,8-dihydroguanosine 5'-triphosphate. GTP + S-Adenosyl-L-methionine + Reduced acceptor <=> (8S)-3',8-Cyclo-7,8-dihydroguanosine 5'-triphosphate + 5'-Deoxyadenosine + L-Methionine + Acceptor (R09394, EC 4.1.99.22). Catalysed by GTP 3',8-cyclase: Natgr_2706.
2. (8S)-3',8-Cyclo-7,8-dihydroguanosine 5'-triphosphate => Precursor Z. (8S)-3',8-Cyclo-7,8-dihydroguanosine 5'-triphosphate + H2O <=> Precursor Z + Diphosphate (R11372, EC 4.6.1.17). Catalysed by cyclic pyranopterin monophosphate synthase: Natgr_0373.
3. Precursor Z => Molybdopterin. Precursor Z + 2 Thiocarboxy-[sulfur-carrier protein] <=> Molybdopterin + 2 Sulfur-carrier protein (R09395, EC 2.8.1.12). Catalysed by molybdopterin synthase catalytic subunit: Natgr_2420.
4. Molybdopterin => Adenylated molybdopterin. ATP + Molybdopterin <=> Diphosphate + Adenylated molybdopterin (R09726, EC 2.7.7.75). Catalysed by molybdopterin adenylyltransferase: Natgr_1004, Natgr_1300.
5. Adenylated molybdopterin => Molybdoenzyme molybdenum cofactor. Adenylated molybdopterin + Molybdate <=> Molybdoenzyme molybdenum cofactor + AMP + H2O (R09735, EC 2.10.1.1). Catalysed by molybdopterin molybdotransferase: Natgr_3199, Natgr_3207.

Biotin biosynthesis, BioU pathway, pimeloyl-ACP/CoA => biotin (module M00950, complete in this genome)
1. Pimeloyl-[acyl-carrier protein] => 8-Amino-7-oxononanoate. Pimeloyl-[acyl-carrier protein] + L-Alanine <=> 8-Amino-7-oxononanoate + Acyl-carrier protein + CO2 (R10124, EC 2.3.1.47). Catalysed by 8-amino-7-oxononanoate synthase: Natgr_2205, Natgr_3684.
2. New starting compound: Pimeloyl-CoA => 8-Amino-7-oxononanoate. Pimeloyl-CoA + L-Alanine <=> 8-Amino-7-oxononanoate + CoA + CO2 (R03210, EC 2.3.1.47). Catalysed by 8-amino-7-oxononanoate synthase: Natgr_2205, Natgr_3684.
3. 8-Amino-7-oxononanoate => 8-Amino-7-(carboxyamino)nonanoate. 8-Amino-7-oxononanoate + Protein lysine + CO2 <=> 8-Amino-7-(carboxyamino)nonanoate + [Protein]-(S)-2-amino-6-oxohexanoate (R12935, EC 2.6.1.121). Catalysed by 8-amino-7-oxononanoate carboxylating dehydrogenase: Natgr_2204.
4. 8-Amino-7-(carboxyamino)nonanoate => Dethiobiotin. 8-Amino-7-(carboxyamino)nonanoate + ATP <=> Dethiobiotin + ADP + Orthophosphate (R12934, EC 6.3.3.3). Catalysed by dethiobiotin synthetase: Natgr_2206.
5. Dethiobiotin => Biotin. Dethiobiotin + Sulfur donor + 2 S-Adenosyl-L-methionine + 2 e- + 2 H+ <=> Biotin + 2 L-Methionine + 2 5'-Deoxyadenosine (R01078, EC 2.8.1.6). Catalysed by biotin synthase: Natgr_2203.

Thiamine biosynthesis, archaea, AIR (+ NAD+) => TMP/TPP (module M00896, complete in this genome)
1. Glycine + NAD+ => ADP-5-ethyl-4-methylthiazole-2-carboxylate. NAD+ + Glycine + Hydrogen sulfide <=> Nicotinamide + ADP-5-ethyl-4-methylthiazole-2-carboxylate + 3 H2O (R12026, EC 2.4.2.59). Catalysed by sulfide-dependent adenosine diphosphate thiazole synthase: Natgr_0926.
2. ADP-5-ethyl-4-methylthiazole-2-carboxylate => 2-(2-Carboxy-4-methylthiazol-5-yl)ethyl phosphate. Reaction R10711. No gene is listed for this step.
3. New starting compound: Aminoimidazole ribotide => 4-Amino-2-methyl-5-(phosphooxymethyl)pyrimidine. Aminoimidazole ribotide + S-Adenosyl-L-methionine <=> 4-Amino-2-methyl-5-(phosphooxymethyl)pyrimidine + 5'-Deoxyadenosine + L-Methionine + Formate + CO (R03472, EC 4.1.99.17). Catalysed by phosphomethylpyrimidine synthase: Natgr_3056.
4. 4-Amino-2-methyl-5-(phosphooxymethyl)pyrimidine => 4-Amino-5-hydroxymethyl-2-methylpyrimidine diphosphate. ATP + 4-Amino-2-methyl-5-(phosphooxymethyl)pyrimidine <=> ADP + 4-Amino-5-hydroxymethyl-2-methylpyrimidine diphosphate (R04509, EC 2.7.4.7). Catalysed by hydroxymethylpyrimidine kinase / phosphomethylpyrimidine kinase / thiamine-phosphate diphosphorylase: Natgr_2394.
5. 4-Amino-5-hydroxymethyl-2-methylpyrimidine diphosphate + 2-(2-Carboxy-4-methylthiazol-5-yl)ethyl phosphate => Thiamin monophosphate. 4-Amino-5-hydroxymethyl-2-methylpyrimidine diphosphate + 2-(2-Carboxy-4-methylthiazol-5-yl)ethyl phosphate <=> Thiamin monophosphate + Diphosphate + CO2 (R10712, EC 2.5.1.3). Catalysed by thiamine-phosphate pyrophosphorylase: Natgr_1544; hydroxymethylpyrimidine kinase / phosphomethylpyrimidine kinase / thiamine-phosphate diphosphorylase: Natgr_2394.
6. Thiamin monophosphate => Thiamin diphosphate. ATP + Thiamin monophosphate <=> ADP + Thiamin diphosphate (R00617, EC 2.7.4.16). Catalysed by thiamine-monophosphate kinase: Natgr_2423.

Adenine ribonucleotide biosynthesis, IMP => ADP,ATP (module M00049, complete in this genome)
1. IMP => N6-(1,2-Dicarboxyethyl)-AMP. GTP + IMP + L-Aspartate <=> GDP + Orthophosphate + N6-(1,2-Dicarboxyethyl)-AMP (R01135, EC 6.3.4.4). Catalysed by adenylosuccinate synthase: Natgr_0850.
2. N6-(1,2-Dicarboxyethyl)-AMP => AMP. N6-(1,2-Dicarboxyethyl)-AMP <=> Fumarate + AMP (R01083, EC 4.3.2.2). Catalysed by adenylosuccinate lyase: Natgr_0993.
3. AMP => ADP. ATP + AMP <=> 2 ADP (R00127, EC 2.7.4.3). Catalysed by adenylate kinase: Natgr_0140; adenylate kinase: Natgr_3599.
4. ADP => ATP. ATP + NDP <=> ADP + Nucleoside triphosphate (R00331, EC 2.7.4.6). Catalysed by nucleoside-diphosphate kinase: Natgr_2582.

C1-unit interconversion, prokaryotes (module M00140, complete in this genome)
1. Tetrahydrofolate => 5,10-Methylenetetrahydrofolate. 5,10-Methylenetetrahydrofolate + Glycine + H2O <=> Tetrahydrofolate + L-Serine (R00945, EC 2.1.2.1). Catalysed by glycine hydroxymethyltransferase: Natgr_3637.
2. 5,10-Methylenetetrahydrofolate <=> 5,10-Methenyltetrahydrofolate. 5,10-Methylenetetrahydrofolate + NADP+ <=> 5,10-Methenyltetrahydrofolate + NADPH (R01220, EC 1.5.1.5). Catalysed by methylenetetrahydrofolate dehydrogenase (NADP+) / methenyltetrahydrofolate cyclohydrolase: Natgr_3636.
3. 5,10-Methenyltetrahydrofolate <=> 10-Formyltetrahydrofolate. 5,10-Methenyltetrahydrofolate + H2O <=> 10-Formyltetrahydrofolate + H+ (R01655, EC 3.5.4.9). Catalysed by methylenetetrahydrofolate dehydrogenase (NADP+) / methenyltetrahydrofolate cyclohydrolase: Natgr_3636.
4. 10-Formyltetrahydrofolate => Tetrahydrofolate. Tetrahydrofolate + Formate + ATP <=> ADP + Orthophosphate + 10-Formyltetrahydrofolate (R00943, EC 6.3.4.3). Catalysed by formate--tetrahydrofolate ligase: Natgr_0650, Natgr_2920.

Cobalamin biosynthesis, anaerobic, uroporphyrinogen III => sirohydrochlorin => cobyrinate a,c-diamide (module M00924, partly present)
1. Uroporphyrinogen III => Precorrin 2. 2 S-Adenosyl-L-methionine + Uroporphyrinogen III <=> 2 S-Adenosyl-L-homocysteine + Precorrin 2 (R03194, EC 2.1.1.107). Catalysed by uroporphyrin-III C-methyltransferase: Natgr_0101.
2. Precorrin 2 => Sirohydrochlorin. Precorrin 2 + NAD+ <=> Sirohydrochlorin + NADH + H+ (R03947, EC 1.3.1.76). Catalysed by precorrin-2 dehydrogenase: Natgr_0102.
3. Sirohydrochlorin => Cobalt-sirohydrochlorin. Sirohydrochlorin + Cobalt ion <=> Cobalt-sirohydrochlorin + 2 H+ (R05807, EC 4.99.1.3). Catalysed by sirohydrochlorin cobaltochelatase: Natgr_0111.
4. Cobalt-sirohydrochlorin => Cobalt-factor III. Cobalt-sirohydrochlorin + S-Adenosyl-L-methionine <=> Cobalt-factor III + S-Adenosyl-L-homocysteine (R05808, EC 2.1.1.151). Catalysed by precorrin-2/cobalt-factor-2 C20-methyltransferase: Natgr_0104.
5. Cobalt-factor III => Cobalt-precorrin 4. S-Adenosyl-L-methionine + Cobalt-factor III + Reduced acceptor <=> S-Adenosyl-L-homocysteine + Cobalt-precorrin 4 + Acceptor (R11580, EC 2.1.1.272). Catalysed by precorrin-3B C17-methyltransferase / cobalt-factor III methyltransferase: Natgr_0107.
6. Cobalt-precorrin 4 => Cobalt-precorrin 5A. Cobalt-precorrin 4 + S-Adenosyl-L-methionine <=> Cobalt-precorrin 5A + S-Adenosyl-L-homocysteine (R05810, EC 2.1.1.271). Catalysed by precorrin-4/cobalt-precorrin-4 C11-methyltransferase: Natgr_0105.
7. Cobalt-precorrin 5A => Cobalt-precorrin 5B. Cobalt-precorrin 5A + H2O <=> Cobalt-precorrin 5B + Acetaldehyde (R07772, EC 3.7.1.12). Catalysed by cobalt-precorrin 5A hydrolase: Natgr_0106.
8. Cobalt-precorrin 5B => Cobalt-precorrin 6. Reaction R07773. No gene is listed for this step.
9. Cobalt-precorrin 6 => Cobalt-dihydro-precorrin 6. Reaction R05812. No gene is listed for this step.
10. Cobalt-dihydro-precorrin 6 => Cobalt-precorrin 7. Cobalt-dihydro-precorrin 6 + S-Adenosyl-L-methionine <=> Cobalt-precorrin 7 + S-Adenosyl-L-homocysteine + CO2 (R07774, EC 2.1.1.196). Catalysed by cobalt-precorrin-6B (C15)-methyltransferase: Natgr_0103.
11. Cobalt-precorrin 7 => Cobalt-precorrin 8. Cobalt-precorrin 7 + S-Adenosyl-L-methionine <=> Cobalt-precorrin 8 + S-Adenosyl-L-homocysteine (R07775, EC 2.1.1.289). Catalysed by cobalt-precorrin-7 (C5)-methyltransferase: Natgr_0118.
12. Cobalt-precorrin 8 <=> Cobyrinate (R05814, EC 5.4.99.60). Catalysed by precorrin-8X/cobalt-precorrin-8 methylmutase: Natgr_0117.
13. Cobyrinate => Cob(II)yrinate a,c diamide. Cobyrinate + 2 L-Glutamine + 2 ATP + 2 H2O <=> Cob(II)yrinate a,c diamide + 2 L-Glutamate + 2 ADP + 2 Orthophosphate (R05815, EC 6.3.5.11). Catalysed by cobyrinic acid a,c-diamide synthase: Natgr_0537.

Heme biosynthesis, plants and bacteria, glutamate => heme (module M00121, partly present)
1. L-Glutamate => L-Glutamyl-tRNA(Glu). tRNA(Glu) + L-Glutamate + ATP <=> L-Glutamyl-tRNA(Glu) + Diphosphate + AMP (R05578, EC 6.1.1.17). Catalysed by glutamyl-tRNA synthetase: Natgr_2571.
2. L-Glutamyl-tRNA(Glu) => (S)-4-Amino-5-oxopentanoate. L-Glutamyl-tRNA(Glu) + NADPH + H+ <=> (S)-4-Amino-5-oxopentanoate + tRNA(Glu) + NADP+ (R04109, EC 1.2.1.70). Catalysed by glutamyl-tRNA reductase: Natgr_3194.
3. (S)-4-Amino-5-oxopentanoate => 5-Aminolevulinate. 5-Aminolevulinate <=> (S)-4-Amino-5-oxopentanoate (R02272, EC 5.4.3.8). Catalysed by glutamate-1-semialdehyde 2,1-aminomutase: Natgr_1461.
4. 5-Aminolevulinate => Porphobilinogen. 2 5-Aminolevulinate <=> Porphobilinogen + 2 H2O (R00036, EC 4.2.1.24). Catalysed by porphobilinogen synthase: Natgr_1463.
5. Porphobilinogen => Hydroxymethylbilane. 4 Porphobilinogen + H2O <=> Hydroxymethylbilane + 4 Ammonia (R00084, EC 2.5.1.61). Catalysed by hydroxymethylbilane synthase: Natgr_1458.
6. Hydroxymethylbilane => Uroporphyrinogen III. Hydroxymethylbilane <=> Uroporphyrinogen III + H2O (R03165, EC 4.2.1.75). Catalysed by uroporphyrinogen-III synthase: Natgr_1457.
7. Uroporphyrinogen III => Coproporphyrinogen III. Uroporphyrinogen III <=> Coproporphyrinogen III + 4 CO2 (R03197, EC 4.1.1.37). Catalysed by uroporphyrinogen decarboxylase: Natgr_3137.
8. Coproporphyrinogen III => Protoporphyrinogen IX. Reaction R03220 or R06895. No gene is listed for this step.
9. Protoporphyrinogen IX => Protoporphyrin. Protoporphyrinogen IX + 3 Oxygen <=> Protoporphyrin + 3 Hydrogen peroxide (R03222, EC 1.3.3.4). Catalysed by protoporphyrinogen/coproporphyrinogen III oxidase: Natgr_0465.
10. Protoporphyrin => Heme. Protoporphyrin + Fe2+ <=> Heme + 2 H+ (R00310, EC 4.98.1.1). Catalysed by protoporphyrin/coproporphyrin ferrochelatase: Natgr_3138.

Heme biosynthesis, bacteria, glutamyl-tRNA => coproporphyrin III => heme (module M00926, partly present)
1. L-Glutamyl-tRNA(Glu) => (S)-4-Amino-5-oxopentanoate. Reaction R04109 (Natgr_3194), as in step 2 of module M00121.
2. (S)-4-Amino-5-oxopentanoate => 5-Aminolevulinate. Reaction R02272 (Natgr_1461), as in step 3 of module M00121.
3. 5-Aminolevulinate => Porphobilinogen. Reaction R00036 (Natgr_1463), as in step 4 of module M00121.
4. Porphobilinogen => Hydroxymethylbilane. Reaction R00084 (Natgr_1458), as in step 5 of module M00121.
5. Hydroxymethylbilane => Uroporphyrinogen III. Reaction R03165 (Natgr_1457), as in step 6 of module M00121.
6. Uroporphyrinogen III => Coproporphyrinogen III. Reaction R03197 (Natgr_3137), as in step 7 of module M00121.
7. Coproporphyrinogen III => Coproporphyrin III. Coproporphyrinogen III + 3 Oxygen <=> Coproporphyrin III + 3 Hydrogen peroxide (R04178, EC 1.3.3.15). Catalysed by protoporphyrinogen/coproporphyrinogen III oxidase: Natgr_0465.
8. Coproporphyrin III => Fe-coproporphyrin III. Fe-coproporphyrin III + 2 H+ <=> Coproporphyrin III + Fe2+ (R11329, EC 4.99.1.9). Catalysed by protoporphyrin/coproporphyrin ferrochelatase: Natgr_3138.
9. Fe-coproporphyrin III => Heme. Fe-coproporphyrin III + 2 Hydrogen peroxide <=> Heme + 2 CO2 + 4 H2O (R11522, EC 1.3.98.5). Catalysed by hydrogen peroxide-dependent heme synthase: Natgr_2412.

Cobalamin biosynthesis, aerobic, uroporphyrinogen III => precorrin 2 => cobyrinate a,c-diamide (module M00925, partly present)
1. Uroporphyrinogen III => Precorrin 2. Reaction R03194 (Natgr_0101), as in step 1 of module M00924.
2. Precorrin 2 => Precorrin 3A. S-Adenosyl-L-methionine + Precorrin 2 <=> S-Adenosyl-L-homocysteine + Precorrin 3A + H+ (R03948, EC 2.1.1.130). Catalysed by precorrin-2/cobalt-factor-2 C20-methyltransferase: Natgr_0104.
3. Precorrin 3A => Precorrin 3B. Reaction R05217. No gene is listed for this step.
4. Precorrin 3B => Precorrin 4. S-Adenosyl-L-methionine + Precorrin 3B <=> S-Adenosyl-L-homocysteine + Precorrin 4 (R05180, EC 2.1.1.131). Catalysed by precorrin-3B C17-methyltransferase / cobalt-factor III methyltransferase: Natgr_0107.
5. Precorrin 4 => Precorrin 5. S-Adenosyl-L-methionine + Precorrin 4 <=> S-Adenosyl-L-homocysteine + Precorrin 5 (R05181, EC 2.1.1.133). Catalysed by precorrin-4/cobalt-precorrin-4 C11-methyltransferase: Natgr_0105.
6. Precorrin 5 => Precorrin 6X. Reaction R05219. No gene is listed for this step.
7. Precorrin 6X => Precorrin 6Y. Reaction R05150. No gene is listed for this step.
8. Precorrin 6Y => Precorrin 8X. Reaction R05149. No gene is listed for this step.
9. Precorrin 8X <=> Hydrogenobyrinate (R05177, EC 5.4.99.61). Catalysed by precorrin-8X/cobalt-precorrin-8 methylmutase: Natgr_0117.
10. Hydrogenobyrinate => Hydrogenobyrinate a,c diamide. Hydrogenobyrinate + 2 L-Glutamine + 2 ATP + 2 H2O <=> Hydrogenobyrinate a,c diamide + 2 Orthophosphate + 2 L-Glutamate + 2 ADP (R05224, EC 6.3.5.9). Catalysed by cobyrinic acid a,c-diamide synthase: Natgr_0537.
11. Hydrogenobyrinate a,c diamide => Cob(II)yrinate a,c diamide. Hydrogenobyrinate a,c diamide + Cobalt ion + ATP + H2O <=> Cob(II)yrinate a,c diamide + Orthophosphate + ADP + H+ (R05227, EC 6.6.1.2). Catalysed by cobaltochelatase CobN: Natgr_0116.

Menaquinone biosynthesis, chorismate (+ polyprenyl-PP) => menaquinol (module M00116, partly present)
1. Chorismate <=> Isochorismate (R01717, EC 5.4.4.2). Catalysed by menaquinone-specific isochorismate synthase: Natgr_0062.
2. Isochorismate => 2-Succinyl-5-enolpyruvyl-6-hydroxy-3-cyclohexene-1-carboxylate. Isochorismate + 2-Oxoglutarate <=> 2-Succinyl-5-enolpyruvyl-6-hydroxy-3-cyclohexene-1-carboxylate + CO2 (R08165, EC 2.2.1.9). Catalysed by 2-succinyl-5-enolpyruvyl-6-hydroxy-3-cyclohexene-1-carboxylate synthase: Natgr_0063.
3. 2-Succinyl-5-enolpyruvyl-6-hydroxy-3-cyclohexene-1-carboxylate => (1R,6R)-6-Hydroxy-2-succinylcyclohexa-2,4-diene-1-carboxylate. Reaction R08166. No gene is listed for this step.
4. (1R,6R)-6-Hydroxy-2-succinylcyclohexa-2,4-diene-1-carboxylate => 2-Succinylbenzoate. 2-Succinylbenzoate + H2O <=> (1R,6R)-6-Hydroxy-2-succinylcyclohexa-2,4-diene-1-carboxylate (R04031, EC 4.2.1.113). Catalysed by o-succinylbenzoate synthase: Natgr_0211.
5. 2-Succinylbenzoate => 2-Succinylbenzoyl-CoA. ATP + 2-Succinylbenzoate + CoA <=> AMP + Diphosphate + 2-Succinylbenzoyl-CoA (R04030, EC 6.2.1.26). Catalysed by o-succinylbenzoate---CoA ligase: Natgr_0212.
6. 2-Succinylbenzoyl-CoA => 1,4-Dihydroxy-2-naphthoyl-CoA. 2-Succinylbenzoyl-CoA <=> 1,4-Dihydroxy-2-naphthoyl-CoA + H2O (R07263, EC 4.1.3.36). Catalysed by naphthoate synthase: Natgr_0067.
7. 1,4-Dihydroxy-2-naphthoyl-CoA => 1,4-Dihydroxy-2-naphthoate. Reaction R07262. No gene is listed for this step.
8. 1,4-Dihydroxy-2-naphthoate + all-trans-Polyprenyl diphosphate => Demethylmenaquinol. all-trans-Polyprenyl diphosphate + 1,4-Dihydroxy-2-naphthoate <=> Demethylmenaquinol + Diphosphate + CO2 (R10757, EC 2.5.1.74). Catalysed by 1,4-dihydroxy-2-naphthoate polyprenyltransferase: Natgr_0210.
9. Demethylmenaquinol => Menaquinol. Reaction R09736. No gene is listed for this step.

Riboflavin biosynthesis, fungi, GTP => riboflavin/FMN/FAD (module M00911, partly present)
1. GTP => 2,5-Diamino-6-(5-phospho-D-ribosylamino)pyrimidin-4(3H)-one. Reaction R00425. No gene is listed for this step.
2. 2,5-Diamino-6-(5-phospho-D-ribosylamino)pyrimidin-4(3H)-one => 2,5-Diamino-6-(5-phospho-D-ribitylamino)pyrimidin-4(3H)-one. 2,5-Diamino-6-(5-phospho-D-ribosylamino)pyrimidin-4(3H)-one + NADH + H+ <=> 2,5-Diamino-6-(5-phospho-D-ribitylamino)pyrimidin-4(3H)-one + NAD+ (R09375, EC 1.1.1.302). Catalysed by 2,5-diamino-6-(ribosylamino)-4(3H)-pyrimidinone 5'-phosphate reductase: Natgr_2807. Alternatively: 2,5-Diamino-6-(5-phospho-D-ribosylamino)pyrimidin-4(3H)-one + NADPH + H+ <=> 2,5-Diamino-6-(5-phospho-D-ribitylamino)pyrimidin-4(3H)-one + NADP+ (R09376, EC 1.1.1.302). Catalysed by 2,5-diamino-6-(ribosylamino)-4(3H)-pyrimidinone 5'-phosphate reductase: Natgr_2807.
3. 2,5-Diamino-6-(5-phospho-D-ribitylamino)pyrimidin-4(3H)-one => 5-Amino-6-(5'-phospho-D-ribitylamino)uracil. Reaction R09377. No gene is listed for this step.
4. 5-Amino-6-(5'-phospho-D-ribitylamino)uracil => 5-Amino-6-(1-D-ribitylamino)uracil. 5-Amino-6-(5'-phospho-D-ribitylamino)uracil + H2O <=> 5-Amino-6-(1-D-ribitylamino)uracil + Orthophosphate (R07280, EC 3.1.3.104). Catalysed by FMN hydrolase / 5-amino-6-(5-phospho-D-ribitylamino)uracil phosphatase: Natgr_3244.
5. New starting compound: D-Ribulose 5-phosphate => L-3,4-Dihydroxybutan-2-one 4-phosphate. D-Ribulose 5-phosphate <=> L-3,4-Dihydroxybutan-2-one 4-phosphate + Formate (R07281, EC 4.1.99.12). Catalysed by 3,4-dihydroxy 2-butanone 4-phosphate synthase: Natgr_2257.
6. 5-Amino-6-(1-D-ribitylamino)uracil + L-3,4-Dihydroxybutan-2-one 4-phosphate => 6,7-Dimethyl-8-(D-ribityl)lumazine. 5-Amino-6-(1-D-ribitylamino)uracil + L-3,4-Dihydroxybutan-2-one 4-phosphate <=> 6,7-Dimethyl-8-(D-ribityl)lumazine + 2 H2O + Orthophosphate (R04457, EC 2.5.1.78). Catalysed by 6,7-dimethyl-8-ribityllumazine synthase: Natgr_0870.
7. 6,7-Dimethyl-8-(D-ribityl)lumazine => Riboflavin. 2 6,7-Dimethyl-8-(D-ribityl)lumazine <=> Riboflavin + 5-Amino-6-(1-D-ribitylamino)uracil (R00066, EC 2.5.1.9). Catalysed by riboflavin synthase: Natgr_1159.
8. Riboflavin => FMN. Reaction R00549. No gene is listed for this step.
9. FMN => FAD. Reaction R00161. No gene is listed for this step.

De novo pyrimidine biosynthesis, glutamine (+ PRPP) => UMP (module M00051, partly present)
1. L-Glutamine => Carbamoyl phosphate. 2 ATP + L-Glutamine + HCO3- + H2O <=> 2 ADP + Orthophosphate + L-Glutamate + Carbamoyl phosphate (R00575, EC 6.3.5.5). Catalysed by carbamoyl-phosphate synthase large subunit: Natgr_3603; carbamoyl-phosphate synthase small subunit: Natgr_0998.
2. Carbamoyl phosphate => N-Carbamoyl-L-aspartate. Carbamoyl phosphate + L-Aspartate <=> Orthophosphate + N-Carbamoyl-L-aspartate (R01397, EC 2.1.3.2). Catalysed by aspartate carbamoyltransferase catalytic subunit: Natgr_0696; aspartate carbamoyltransferase regulatory subunit: Natgr_0695.
3. N-Carbamoyl-L-aspartate => (S)-Dihydroorotate. Reaction R01993. No gene is listed for this step.
4. (S)-Dihydroorotate => Orotate. (S)-Dihydroorotate + Quinone <=> Orotate + Hydroquinone (R01868, EC 1.3.5.2). Catalysed by dihydroorotate dehydrogenase: Natgr_2997.
5. Orotate + 5-Phospho-alpha-D-ribose 1-diphosphate => Orotidine 5'-phosphate. Orotidine 5'-phosphate + Diphosphate <=> Orotate + 5-Phospho-alpha-D-ribose 1-diphosphate (R01870, EC 2.4.2.10). Catalysed by orotate phosphoribosyltransferase: Natgr_2466.
6. Orotidine 5'-phosphate => UMP. Orotidine 5'-phosphate <=> UMP + CO2 (R00965, EC 4.1.1.23). Catalysed by orotidine-5'-phosphate decarboxylase: Natgr_2844.

Cobalamin biosynthesis, cobyrinate a,c-diamide => cobalamin (module M00122, partly present)
1. Cob(II)yrinate a,c diamide => Adenosyl cobyrinate a,c diamide. 2 ATP + 2 Cob(II)yrinate a,c diamide + [Reduced NADPH---hemoprotein reductase] <=> 2 Triphosphate + 2 Adenosyl cobyrinate a,c diamide + [Oxidized NADPH---hemoprotein reductase] (R12184, EC 2.5.1.17). Catalysed by cob(I)alamin adenosyltransferase: Natgr_2873; cob(I)alamin adenosyltransferase: Natgr_0120.
2. Adenosyl cobyrinate a,c diamide => Adenosyl cobyrinate hexaamide. Adenosyl cobyrinate a,c diamide + 4 L-Glutamine + 4 ATP + 4 H2O <=> Adenosyl cobyrinate hexaamide + 4 L-Glutamate + 4 Orthophosphate + 4 ADP (R05225, EC 6.3.5.10). Catalysed by adenosylcobyric acid synthase: Natgr_0122.
3. Adenosyl cobyrinate hexaamide => Adenosyl cobinamide. ATP + Adenosyl cobyrinate hexaamide + (R)-1-Aminopropan-2-ol <=> ADP + Orthophosphate + Adenosyl cobinamide (R07302, EC 6.3.1.10). Catalysed by adenosylcobinamide-phosphate synthase: Natgr_2761.
4. Adenosyl cobinamide => Adenosyl cobinamide phosphate. Reaction R05221 or R06558. No gene is listed for this step.
* Alternative to steps 3-4: Adenosyl cobyrinate hexaamide => Adenosyl cobinamide phosphate. Adenosyl cobyrinate hexaamide + D-1-Aminopropan-2-ol O-phosphate + ATP <=> Adenosyl cobinamide phosphate + ADP + Orthophosphate (R06529, EC 6.3.1.10). Catalysed by adenosylcobinamide-phosphate synthase: Natgr_2761.
5. Adenosyl cobinamide phosphate => Adenosine-GDP-cobinamide. Reaction R05222. No gene is listed for this step.
6. New starting compound: Dimethylbenzimidazole => N1-(5-Phospho-alpha-D-ribosyl)-5,6-dimethylbenzimidazole. Reaction R04148. No gene is listed for this step.
7. N1-(5-Phospho-alpha-D-ribosyl)-5,6-dimethylbenzimidazole => alpha-Ribazole. Reaction R04594. No gene is listed for this step.
8. Adenosine-GDP-cobinamide + alpha-Ribazole => Cobamide coenzyme. Cobamide coenzyme + GMP <=> Adenosine-GDP-cobinamide + alpha-Ribazole (R05223, EC 2.7.8.26). Catalysed by adenosylcobinamide-GDP ribazoletransferase: Natgr_2762.

Pantothenate biosynthesis, valine/L-aspartate => pantothenate (module M00119, partly present)
1. L-Valine <=> 3-Methyl-2-oxobutanoic acid. L-Valine + 2-Oxoglutarate <=> 3-Methyl-2-oxobutanoic acid + L-Glutamate (R01214, EC 2.6.1.42). Catalysed by branched-chain amino acid aminotransferase: Natgr_0922, Natgr_2260.
2. 3-Methyl-2-oxobutanoic acid => 2-Dehydropantoate. Reaction R01226 (Natgr_3027), as in step 1 of module M00914.
3. 2-Dehydropantoate => (R)-Pantoate. Reaction R02472 (Natgr_1450), as in step 2 of module M00914.
4. New starting compound: L-Aspartate => beta-Alanine. L-Aspartate <=> beta-Alanine + CO2 (R00489, EC 4.1.1.11). Catalysed by tyrosine decarboxylase / aspartate 1-decarboxylase: Natgr_3048.
5. (R)-Pantoate + beta-Alanine => Pantothenate. Reaction R02473. No gene is listed for this step.

NAD biosynthesis, aspartate => quinolinate => NAD (module M00115, partly present)
1. L-Aspartate => Iminoaspartate. L-Aspartate + Oxygen <=> Iminoaspartate + Hydrogen peroxide (R00481, EC 1.4.3.16). Catalysed by L-aspartate oxidase: Natgr_1145.
2. Iminoaspartate => Quinolinate. Reaction R04292. No gene is listed for this step.
3. Quinolinate => Nicotinate D-ribonucleotide. Nicotinate D-ribonucleotide + Diphosphate + CO2 <=> Quinolinate + 5-Phospho-alpha-D-ribose 1-diphosphate (R03348, EC 2.4.2.19). Catalysed by nicotinate-nucleotide pyrophosphorylase (carboxylating): Natgr_1146.
4. Nicotinate D-ribonucleotide => Deamino-NAD+. Reaction R03005. No gene is listed for this step.
5. Deamino-NAD+ => NAD+. ATP + Deamino-NAD+ + Ammonia <=> AMP + Diphosphate + NAD+ (R00189, EC 6.3.1.5). Catalysed by NAD+ synthase: Natgr_1651.

Lipoic acid biosynthesis, plants and bacteria, octanoyl-ACP => dihydrolipoyl-E2/H (module M00881, partly present)
1. Octanoyl-[acp] => [Lipoyl-carrier protein E2]-N6-octanoyl-L-lysine. Reaction R12427. No gene is listed for this step.
2. [Lipoyl-carrier protein E2]-N6-octanoyl-L-lysine => Enzyme N6-(dihydrolipoyl)lysine. [Lipoyl-carrier protein E2]-N6-octanoyl-L-lysine + [Fe-S] cluster scaffold protein carrying a [4Fe-4S]2+ cluster + 2 S-Adenosyl-L-methionine + 2 Reduced [2Fe-2S] ferredoxin + 8 H+ <=> Enzyme N6-(dihydrolipoyl)lysine + [Fe-S] cluster scaffold protein + 2 Hydrogen sulfide + 4 Fe2+ + 2 L-Methionine + 2 5'-Deoxyadenosine + 2 Oxidized [2Fe-2S] ferredoxin (R12423, EC 2.8.1.8). Catalysed by lipoyl synthase: Natgr_1354.
3. From the substrate of step 1: Octanoyl-[acp] => [Glycine cleavage system H]-N6-octanoyl-L-lysine. Reaction R12428. No gene is listed for this step.
4. [Glycine cleavage system H]-N6-octanoyl-L-lysine => Dihydrolipoylprotein. [Glycine cleavage system H]-N6-octanoyl-L-lysine + [Fe-S] cluster scaffold protein carrying a [4Fe-4S]2+ cluster + 2 S-Adenosyl-L-methionine + 2 Reduced [2Fe-2S] ferredoxin + 8 H+ <=> Dihydrolipoylprotein + [Fe-S] cluster scaffold protein + 2 Hydrogen sulfide + 4 Fe2+ + 2 L-Methionine + 2 5'-Deoxyadenosine + 2 Oxidized [2Fe-2S] ferredoxin (R12424, EC 2.8.1.8). Catalysed by lipoyl synthase: Natgr_1354.

Further reactions
* 3-Ketoglutaryl-[acp] methyl ester => 3-Hydroxyglutaryl-[acp] methyl ester. 3-Ketoglutaryl-[acp] methyl ester + NADPH + H+ <=> 3-Hydroxyglutaryl-[acp] methyl ester + NADP+ (R10116, EC 1.1.1.100). Catalysed by 3-oxoacyl-[acyl-carrier protein] reductase: Natgr_0372, Natgr_0427, Natgr_0594, Natgr_3259.
* 3-Ketopimeloyl-[acp] methyl ester => 3-Hydroxypimeloyl-[acp] methyl ester. 3-Ketopimeloyl-[acp] methyl ester + NADPH + H+ <=> 3-Hydroxypimeloyl-[acp] methyl ester + NADP+ (R10120, EC 1.1.1.100). Catalysed by 3-oxoacyl-[acyl-carrier protein] reductase: Natgr_0372, Natgr_0427, Natgr_0594, Natgr_3259.
* Adenylyl-[sulfur-carrier protein] => Thiocarboxy-[sulfur-carrier protein]. [Enzyme]-S-sulfanylcysteine + Adenylyl-[sulfur-carrier protein] + Reduced acceptor <=> AMP + Thiocarboxy-[sulfur-carrier protein] + [Enzyme]-cysteine + Acceptor (R07461, EC 2.8.1.4). Catalysed by tRNA uracil 4-sulfurtransferase: Natgr_0131.
* 6-(Hydroxymethyl)-7,8-dihydropterin => Dihydropteroate. 6-(Hydroxymethyl)-7,8-dihydropterin + 4-Aminobenzoate <=> Dihydropteroate + H2O (R03066, EC 2.5.1.15). Catalysed by dihydropteroate synthase: Natgr_0004.
* 6-Hydroxymethyl-7,8-dihydropterin diphosphate => Dihydropteroate. 6-Hydroxymethyl-7,8-dihydropterin diphosphate + 4-Aminobenzoate <=> Diphosphate + Dihydropteroate (R03067, EC 2.5.1.15). Catalysed by dihydropteroate synthase: Natgr_0004.
* Dihydrofolate <=> Tetrahydrofolate. Tetrahydrofolate + NAD+ <=> Dihydrofolate + NADH + H+ (R00936, EC 1.5.1.3). Catalysed by dihydrofolate reductase: Natgr_3360.
* Dihydrofolate <=> Tetrahydrofolate. Tetrahydrofolate + NADP+ <=> Dihydrofolate + NADPH + H+ (R00939, EC 1.5.1.3). Catalysed by dihydrofolate reductase: Natgr_3360.
* UDP-glucose => UDP-glucuronate. UDP-glucose + H2O + 2 NAD+ <=> UDP-glucuronate + 2 NADH + 2 H+ (R00286, EC 1.1.1.22). Catalysed by UDPglucose 6-dehydrogenase: Natgr_2229.
* 7,8-Diaminononanoate => Dethiobiotin. ATP + 7,8-Diaminononanoate + CO2 <=> ADP + Orthophosphate + Dethiobiotin (R03182, EC 6.3.3.3). Catalysed by dethiobiotin synthetase: Natgr_2206.
* L-Tyrosine => Tyramine. L-Tyrosine <=> Tyramine + CO2 (R00736, EC 4.1.1.25). Catalysed by tyrosine decarboxylase / aspartate 1-decarboxylase: Natgr_3048.
* 3-Aminopropanal => beta-Alanine. 3-Aminopropanal + NAD+ + H2O <=> beta-Alanine + NADH + H+ (R00904, EC 1.2.1.3). Catalysed by aldehyde dehydrogenase (NAD+): Natgr_2311, Natgr_2669.
* Fe-coproporphyrin III => Heme. Fe-coproporphyrin III + 2 S-Adenosyl-L-methionine <=> Heme + 2 CO2 + 2 5'-Deoxyadenosine + 2 L-Methionine (R12002, EC 1.3.98.6). Catalysed by AdoMet-dependent heme synthase: Natgr_2129.
* D-Ribose 5-phosphate + D-Glyceraldehyde 3-phosphate + L-Glutamine => Pyridoxal phosphate. D-Ribose 5-phosphate + D-Glyceraldehyde 3-phosphate + L-Glutamine <=> Pyridoxal phosphate + L-Glutamate + 3 H2O + Orthophosphate (R10089, EC 4.3.3.6). Catalysed by pyridoxal 5'-phosphate synthase pdxS subunit: Natgr_2130; pyridoxal 5'-phosphate synthase pdxT subunit: Natgr_2022.
* Heme => Heme O. Heme + H2O + trans,trans-Farnesyl diphosphate <=> Heme O + Diphosphate (R07411, EC 2.5.1.141). Catalysed by heme o synthase: Natgr_0675.
* Heme O => Heme A. Heme O + H2O + 2 Acceptor <=> Heme A + 2 Reduced acceptor (R07412, EC 1.17.99.9). Catalysed by heme a synthase: Natgr_0392.
* 7,8-Dihydroneopterin 3'-triphosphate => 6-Pyruvoyltetrahydropterin. 7,8-Dihydroneopterin 3'-triphosphate <=> 6-Pyruvoyltetrahydropterin + Triphosphate (R04286, EC 4.2.3.12). Catalysed by 6-pyruvoyltetrahydropterin/6-carboxytetrahydropterin synthase: Natgr_0609, Natgr_3299.
* 4-Methyl-5-(2-phosphooxyethyl)thiazole + 4-Amino-5-hydroxymethyl-2-methylpyrimidine diphosphate => Thiamin monophosphate. 4-Amino-5-hydroxymethyl-2-methylpyrimidine diphosphate + 4-Methyl-5-(2-phosphooxyethyl)thiazole <=> Diphosphate + Thiamin monophosphate (R03223, EC 2.5.1.3). Catalysed by thiamine-phosphate pyrophosphorylase: Natgr_1544; hydroxymethylpyrimidine kinase / phosphomethylpyrimidine kinase / thiamine-phosphate diphosphorylase: Natgr_2394.
* NAD+ => NADP+. ATP + NAD+ <=> ADP + NADP+ (R00104, EC 2.7.1.23). Catalysed by NAD+ kinase: Natgr_0451, Natgr_1194.
* Dihydrofolate <=> Folate. Dihydrofolate + NAD+ <=> Folate + NADH + H+ (R02235, EC 1.5.1.3). Catalysed by dihydrofolate reductase: Natgr_3360.
* Folate => Tetrahydrofolate. Tetrahydrofolate + 2 NAD+ <=> Folate + 2 NADH + 2 H+ (R00937, EC 1.5.1.3). Catalysed by dihydrofolate reductase: Natgr_3360.
* Folate => Tetrahydrofolate. Tetrahydrofolate + 2 NADP+ <=> Folate + 2 NADPH + 2 H+ (R00940, EC 1.5.1.3). Catalysed by dihydrofolate reductase: Natgr_3360.
* Dihydrofolate <=> Folate. Dihydrofolate + NADP+ <=> Folate + NADPH + H+ (R02236, EC 1.5.1.3). Catalysed by dihydrofolate reductase: Natgr_3360.
* Thiamine => 5-(2-Hydroxyethyl)-4-methylthiazole + 4-Amino-5-hydroxymethyl-2-methylpyrimidine. Thiamine + H2O <=> 4-Amino-5-hydroxymethyl-2-methylpyrimidine + 5-(2-Hydroxyethyl)-4-methylthiazole + H+ (R02133, EC 3.5.99.2). Catalysed by thiaminase (transcriptional activator TenA): Natgr_2811.
* 4-Amino-5-hydroxymethyl-2-methylpyrimidine => 4-Amino-2-methyl-5-(phosphooxymethyl)pyrimidine. ATP + 4-Amino-5-hydroxymethyl-2-methylpyrimidine <=> ADP + 4-Amino-2-methyl-5-(phosphooxymethyl)pyrimidine (R03471, EC 2.7.1.49). Catalysed by hydroxymethylpyrimidine kinase / phosphomethylpyrimidine kinase / thiamine-phosphate diphosphorylase: Natgr_2394.
* 5-(2-Hydroxyethyl)-4-methylthiazole => 4-Methyl-5-(2-phosphooxyethyl)thiazole. ATP + 5-(2-Hydroxyethyl)-4-methylthiazole <=> ADP + 4-Methyl-5-(2-phosphooxyethyl)thiazole (R04448, EC 2.7.1.50). Catalysed by hydroxyethylthiazole kinase: Natgr_1545.
* Enzyme N6-(dihydrolipoyl)lysine <=> Enzyme N6-(lipoyl)lysine. Enzyme N6-(dihydrolipoyl)lysine + NAD+ <=> Enzyme N6-(lipoyl)lysine + NADH + H+ (R07618, EC 1.8.1.4). Catalysed by dihydrolipoyl dehydrogenase: Natgr_1350.
* L-Methionine => S-Adenosyl-L-methionine. Orthophosphate + Diphosphate + S-Adenosyl-L-methionine <=> ATP + L-Methionine + H2O (R00177, EC 2.5.1.6). Catalysed by S-adenosylmethionine synthetase: Natgr_0133.
* Nicotinate => Nicotinate D-ribonucleotide. Nicotinate D-ribonucleotide + Diphosphate + ADP + Orthophosphate <=> Nicotinate + 5-Phospho-alpha-D-ribose 1-diphosphate + ATP + H2O + H+ (R01724, EC 6.3.4.21). Catalysed by nicotinate phosphoribosyltransferase: Natgr_1283.
* Cob(I)alamin => Cobamide coenzyme. ATP + Cob(I)alamin <=> Triphosphate + Cobamide coenzyme (R01492, EC 2.5.1.17). Catalysed by cob(I)alamin adenosyltransferase: Natgr_2873; cob(I)alamin adenosyltransferase: Natgr_0120.
* 7,8-Dihydrobiopterin => Tetrahydrobiopterin. Tetrahydrobiopterin + NADP+ <=> 7,8-Dihydrobiopterin + NADPH + H+ (R11765, EC 1.5.1.3). Catalysed by dihydrofolate reductase: Natgr_3360.

Modules complete in this genome
* Adenine ribonucleotide biosynthesis, IMP => ADP,ATP (M00049)
* Pyrimidine ribonucleotide biosynthesis, UMP => UDP/UTP,CDP/CTP (M00052)
* C1-unit interconversion, prokaryotes (M00140)
* F420 biosynthesis, archaea (M00378)
* Molybdenum cofactor biosynthesis, GTP => molybdenum cofactor (M00880)
* Coenzyme A biosynthesis, archaea, 2-oxoisovalerate => 4-phosphopantoate => CoA (M00914)
* Pyridoxal phosphate biosynthesis, R5P + glyceraldehyde-3P + glutamine => pyridoxal-P (M00916)
* Biotin biosynthesis, BioU pathway, pimeloyl-ACP/CoA => biotin (M00950)
* Thiamine biosynthesis, archaea, AIR (+ NAD+) => TMP/TPP (M00896)
